Reactions with no subsystem in Faecalibacterium prausnitzii (part 1 of 2)
Subsystem of Faecalibacterium_prausnitzii_SL3_3_fna_assembly_RAST_fbamodel_SEED_model (hzauzqy/Exogenous-Nutrients), a genome-scale metabolic model of Faecalibacterium prausnitzii. It holds 213 reactions and 198 genes.

1. lactate oxidation (rxn08792_c0), EC 1.1.2.3
   L-Lactate + Ubiquinone-8 => Pyruvate + Ubiquinol-8  (cytosol_0)
   Genes: COBRAProtein25 [Faecalibacterium_prausnitzii_SL3_3.fna_assembly.RAST.CDS.700]

2. UTP pyruvate 2 O phosphotransferase (rxn00460_c0), EC 2.7.1.40
   Pyruvate + UTP => H+ + UDP + Phosphoenolpyruvate  (cytosol_0)
   Genes: COBRAProtein16 [Faecalibacterium_prausnitzii_SL3_3.fna_assembly.RAST.CDS.2762] or COBRAProtein15 [Faecalibacterium_prausnitzii_SL3_3.fna_assembly.RAST.CDS.2338]

3. CTP pyruvate 2 O phosphotransferase (rxn00411_c0), EC 2.7.1.40
   Pyruvate + CTP => H+ + CDP + Phosphoenolpyruvate  (cytosol_0)
   Genes: COBRAProtein16 [Faecalibacterium_prausnitzii_SL3_3.fna_assembly.RAST.CDS.2762] or COBRAProtein15 [Faecalibacterium_prausnitzii_SL3_3.fna_assembly.RAST.CDS.2338]

4. pyruvate ferredoxin oxidoreductase (rxn05938_c0), EC 1.2.7.1
   H+ + Acetyl-CoA + CO2 + Reducedferredoxin => CoA + Pyruvate + Oxidizedferredoxin  (cytosol_0)
   Genes: COBRAProtein26 [Faecalibacterium_prausnitzii_SL3_3.fna_assembly.RAST.CDS.976]

5. hydrogen ferredoxin oxidoreductase (rxn05759_c0), EC 1.12.7.2, 1.12.99.-
   2 H+ + 2 Reducedferredoxin <=> 2 Oxidizedferredoxin + H2  (cytosol_0)
   Genes: COBRAProtein117 [Faecalibacterium_prausnitzii_SL3_3.fna_assembly.RAST.CDS.3113] or COBRAProtein118 [Faecalibacterium_prausnitzii_SL3_3.fna_assembly.RAST.CDS.3121]

6. fumarate reductase (rxn08528_c0), EC 1.3.99.1
   Fumarate + 2-Demethylmenaquinol 8 <=> Succinate + 2-Demethylmenaquinone 8  (cytosol_0)
   Genes: COBRAProtein53 [Faecalibacterium_prausnitzii_SL3_3.fna_assembly.RAST.CDS.1680] or COBRAProtein54 [Faecalibacterium_prausnitzii_SL3_3.fna_assembly.RAST.CDS.353]

7. fumarate reductase (rxn08527_c0), EC 1.3.99.1
   Fumarate + Menaquinol 8 <=> Succinate + Menaquinone 8  (cytosol_0)
   Genes: COBRAProtein54 [Faecalibacterium_prausnitzii_SL3_3.fna_assembly.RAST.CDS.353] or COBRAProtein53 [Faecalibacterium_prausnitzii_SL3_3.fna_assembly.RAST.CDS.1680]

8. L-Lactate dehydrogenase (menaquinone) (rxn08793_c0), EC 1.1.2.3
   L-Lactate + Menaquinone 8 => Pyruvate + Menaquinol 8  (cytosol_0)
   Genes: COBRAProtein25 [Faecalibacterium_prausnitzii_SL3_3.fna_assembly.RAST.CDS.700]

9. GramPositiveBiomass auto biomass (bio1)
   41.257 H+ + 0.216753 L-Serine + 0.00719528 CoA + 41.2914 ATP + 0.00719528 UDP-N-acetylglucosamine + 0.00719528 NADP + 0.323695 L-Lysine + DNA replication + 0.409331 Glycine + 0.148326 L-Aspartate + 0.0151287 dCTP + 0.0261242 CTP + 0.056954 L-Cysteine + 0.261005 L-Glutamate + 0.00719528 10-Formyltetrahydrofolate + 0.00719528 S-Adenosyl-L-methionine + 0.00719528 ACP + 0.00719528 5-Methyltetrahydrofolate + 0.0117429 dATP + 0.176189 L-Phenylalanine + 0.261005 L-Glutamine + 0.148326 L-Asparagine + 0.00719528 NAD + 0.267561 L-Alanine + 0.00719528 Cu2+ + 0.00719528 Tetrahydrofolate + 0.193398 L-Arginine + 0.0282247 UTP + 0.34746 L-Leucine + 0.0117429 TTP + 0.161028 L-Proline + 0.0151287 dGTP + 0.0424026 GTP + 0.00719528 Ubiquinone-8 + 0.00719528 K+ + 0.11104 L-Tyrosine + 0.00719528 Riboflavin + 0.00719528 FMN + 0.113498 L-Methionine + 0.270429 L-Isoleucine + 0.186842 L-Threonine + RNA transcription + 0.00719528 Spermidine + 0.00309563 glycerol teichoic acid (n=45), linked, glucose substituted + 0.00719528 BIOT + Protein biosynthesis + 0.00719528 Menaquinone 8 + 0.00719528 2-Demethylmenaquinone 8 + 0.00719528 Putrescine + 0.0819482 L-Histidine + 0.00719528 Mg + 0.00719528 Co2+ + 0.00719528 Fe2+ + 0.00719528 Pyridoxal phosphate + 0.00719528 TPP + 0.00309563 glycerol teichoic acid (n=45), linked, unsubstituted + 0.00719528 Calomide + 0.00719528 fe3 + 0.00719528 GSH + 0.307716 L-Valine + 0.00719528 FAD + 0.00309563 Bactoprenyl diphosphate + 0.00309563 Peptidoglycan polymer (n subunits) + 0.00309563 glycerol teichoic acid (n=45), linked, D-ala substituted + 0.00719528 Siroheme + 0.00719528 Mn2+ + 0.00309563 Stearoyllipoteichoic acid (n=24), linked, N-acetyl-D-glucosamine + 0.00309563 tcam + 0.00309563 Stearoyllipoteichoic acid (n=24), linked, glucose substituted + 0.0544956 L-Tryptophan + 0.00719528 Sulfate + 0.00719528 Heme + 0.00719528 Cl- + 0.0251172 phosphatidylethanolamine dioctadecanoyl + 0.00309563 Stearoyllipoteichoic acid (n=24), linked, unsubstituted + 0.0251172 Phosphatidylglycerol dioctadecanoyl + 0.00719528 Ca2+ + 0.0251172 Stearoylcardiolipin (B. subtilis) + 0.00719528 Zn2+ + 0.00309563 Stearoyllipoteichoic acid (n=24), linked, D-alanine substituted => 0.18489 PPi + 41.257 ADP + 45.354 H2O + 41.2498 Phosphate + 0.0123825 Peptidoglycan polymer (n-1 subunits) + 0.00719528 apo-ACP + 0.00719528 Cobinamide + 0.00719528 Dimethylbenzimidazole + Biomass  (cytosol_0)

10. Teichoic acid (glucose substituted) export (rxn10195_c0), EC 3.6.3.40
   Prenol-45n teichoic acid-glucose substituted + Peptidoglycan polymer (n-1 subunits) <=> H+ + Undecaprenylphosphate + glycerol teichoic acid (n=45), linked, glucose substituted  (cytosol_0)
   Genes: COBRAProtein374 [Faecalibacterium_prausnitzii_SL3_3.fna_assembly.RAST.CDS.1375]

11. Teichoic acid (unsubstituted) export (rxn10194_c0), EC 3.6.3.40
   Peptidoglycan polymer (n-1 subunits) + Prenol-45n teichoic acid <=> H+ + Undecaprenylphosphate + glycerol teichoic acid (n=45), linked, unsubstituted  (cytosol_0)
   Genes: COBRAProtein374 [Faecalibacterium_prausnitzii_SL3_3.fna_assembly.RAST.CDS.1375]

12. Teichoic acid (D-alanine substituted) export (rxn10196_c0), EC 3.6.3.40
   Peptidoglycan polymer (n-1 subunits) + Prenol-45n teichoic acid-alanine substituted <=> H+ + Undecaprenylphosphate + glycerol teichoic acid (n=45), linked, D-ala substituted  (cytosol_0)
   Genes: COBRAProtein374 [Faecalibacterium_prausnitzii_SL3_3.fna_assembly.RAST.CDS.1375]

13. Peptidoglycan subunit synthesis (rxn10199_c0)
   Undecaprenyl-diphospho-N-acetylmuramoyl--N-acetylglucosamine-L-ala-D-glu-meso-2-6-diaminopimeloyl-D-ala-D-ala + Peptidoglycan polymer (n-1 subunits) <=> Bactoprenyl diphosphate + Peptidoglycan polymer (n subunits)  (cytosol_0)
   Genes: COBRAProtein617 [Faecalibacterium_prausnitzii_SL3_3.fna_assembly.RAST.CDS.2261]

14. S-adenosylmethione:2-demethylmenaquinone methyltransferase (rxn10094_c0)
   S-Adenosyl-L-methionine + 2-Demethylmenaquinone 8 => H+ + S-Adenosyl-homocysteine + Menaquinone 8  (cytosol_0)
   Genes: unknown gene

15. FACOAL160(ISO) (rxn05250_c0), EC 6.2.1.3
   CoA + ATP + fa6 => PPi + AMP + fa6coa  (cytosol_0)
   Genes: COBRAProtein134 [Faecalibacterium_prausnitzii_SL3_3.fna_assembly.RAST.CDS.306] or COBRAProtein133 [Faecalibacterium_prausnitzii_SL3_3.fna_assembly.RAST.CDS.1349]

16. DNA replication (rxn13783_c0)
   => DNA replication  (cytosol_0)
   Genes: COBRAProtein154 [Faecalibacterium_prausnitzii_SL3_3.fna_assembly.RAST.CDS.3180] or COBRAProtein147 [Faecalibacterium_prausnitzii_SL3_3.fna_assembly.RAST.CDS.2198] or COBRAProtein150 [Faecalibacterium_prausnitzii_SL3_3.fna_assembly.RAST.CDS.2620] or (COBRAProtein161 [Faecalibacterium_prausnitzii_SL3_3.fna_assembly.RAST.CDS.386] and COBRAProtein157 [Faecalibacterium_prausnitzii_SL3_3.fna_assembly.RAST.CDS.3239] and COBRAProtein172 [Faecalibacterium_prausnitzii_SL3_3.fna_assembly.RAST.CDS.986] and (COBRAProtein151 [Faecalibacterium_prausnitzii_SL3_3.fna_assembly.RAST.CDS.2689] or COBRAProtein141 [Faecalibacterium_prausnitzii_SL3_3.fna_assembly.RAST.CDS.1537] or COBRAProtein146 [Faecalibacterium_prausnitzii_SL3_3.fna_assembly.RAST.CDS.2060] or COBRAProtein163 [Faecalibacterium_prausnitzii_SL3_3.fna_assembly.RAST.CDS.478] or COBRAProtein140 [Faecalibacterium_prausnitzii_SL3_3.fna_assembly.RAST.CDS.1408] or COBRAProtein145 [Faecalibacterium_prausnitzii_SL3_3.fna_assembly.RAST.CDS.2055] or COBRAProtein142 [Faecalibacterium_prausnitzii_SL3_3.fna_assembly.RAST.CDS.1636] or COBRAProtein143 [Faecalibacterium_prausnitzii_SL3_3.fna_assembly.RAST.CDS.169] or COBRAProtein139 [Faecalibacterium_prausnitzii_SL3_3.fna_assembly.RAST.CDS.1014]) and COBRAProtein155 [Faecalibacterium_prausnitzii_SL3_3.fna_assembly.RAST.CDS.3201] and COBRAProtein153 [Faecalibacterium_prausnitzii_SL3_3.fna_assembly.RAST.CDS.3009] and COBRAProtein168 [Faecalibacterium_prausnitzii_SL3_3.fna_assembly.RAST.CDS.962] and COBRAProtein171 [Faecalibacterium_prausnitzii_SL3_3.fna_assembly.RAST.CDS.970] and COBRAProtein169 [Faecalibacterium_prausnitzii_SL3_3.fna_assembly.RAST.CDS.964] and (COBRAProtein162 [Faecalibacterium_prausnitzii_SL3_3.fna_assembly.RAST.CDS.390] or COBRAProtein159 [Faecalibacterium_prausnitzii_SL3_3.fna_assembly.RAST.CDS.3378]) and COBRAProtein170 [Faecalibacterium_prausnitzii_SL3_3.fna_assembly.RAST.CDS.969] and (COBRAProtein148 [Faecalibacterium_prausnitzii_SL3_3.fna_assembly.RAST.CDS.2498] or COBRAProtein158 [Faecalibacterium_prausnitzii_SL3_3.fna_assembly.RAST.CDS.3334]) and COBRAProtein149 [Faecalibacterium_prausnitzii_SL3_3.fna_assembly.RAST.CDS.2601] and COBRAProtein152 [Faecalibacterium_prausnitzii_SL3_3.fna_assembly.RAST.CDS.2971] and COBRAProtein166 [Faecalibacterium_prausnitzii_SL3_3.fna_assembly.RAST.CDS.707] and COBRAProtein156 [Faecalibacterium_prausnitzii_SL3_3.fna_assembly.RAST.CDS.3202] and (COBRAProtein160 [Faecalibacterium_prausnitzii_SL3_3.fna_assembly.RAST.CDS.3391] or COBRAProtein164 [Faecalibacterium_prausnitzii_SL3_3.fna_assembly.RAST.CDS.484] or COBRAProtein165 [Faecalibacterium_prausnitzii_SL3_3.fna_assembly.RAST.CDS.52] or COBRAProtein167 [Faecalibacterium_prausnitzii_SL3_3.fna_assembly.RAST.CDS.867] or COBRAProtein144 [Faecalibacterium_prausnitzii_SL3_3.fna_assembly.RAST.CDS.1847]))

17. aminopeptidase (rxn12637_c0), EC 3.4.13.18
   H2O + gly-asp-L <=> Glycine + L-Aspartate  (cytosol_0)
   Genes: COBRAProtein175 [Faecalibacterium_prausnitzii_SL3_3.fna_assembly.RAST.CDS.1256]

18. Gly-Phe aminopeptidase (rxn12846_c0), EC 3.4.11.2
   H2O + Gly-Phe <=> Glycine + L-Phenylalanine  (cytosol_0)
   Genes: COBRAProtein175 [Faecalibacterium_prausnitzii_SL3_3.fna_assembly.RAST.CDS.1256]

19. aminopeptidase (rxn12641_c0), EC 3.4.13.18
   H2O + L-alanylglycine <=> Glycine + L-Alanine  (cytosol_0)
   Genes: COBRAProtein175 [Faecalibacterium_prausnitzii_SL3_3.fna_assembly.RAST.CDS.1256]

20. Gly-Try aminopeptidase (rxn12847_c0), EC 3.4.11.2
   H2O + Gly-Tyr <=> Glycine + L-Tyrosine  (cytosol_0)
   Genes: COBRAProtein175 [Faecalibacterium_prausnitzii_SL3_3.fna_assembly.RAST.CDS.1256]

21. aminopeptidase (rxn12646_c0), EC 3.4.13.18
   H2O + Gly-Gln <=> Glycine + L-Glutamine  (cytosol_0)
   Genes: COBRAProtein175 [Faecalibacterium_prausnitzii_SL3_3.fna_assembly.RAST.CDS.1256]

22. Gly-Cys aminopeptidase (rxn12844_c0), EC 3.4.11.2
   H2O + Gly-Cys <=> Glycine + L-Cysteine  (cytosol_0)
   Genes: COBRAProtein175 [Faecalibacterium_prausnitzii_SL3_3.fna_assembly.RAST.CDS.1256]

23. methionyl aminopeptidase (rxn12634_c0)
   H2O + gly-glu-L <=> Glycine + L-Glutamate  (cytosol_0)
   Genes: COBRAProtein175 [Faecalibacterium_prausnitzii_SL3_3.fna_assembly.RAST.CDS.1256]

24. 10-Formyltetrahydrofolate:L-glutamate ligase (ADP-forming) (rxn01210_c0), EC 6.3.2.12, 6.3.2.17
   ATP + L-Glutamate + 10-Formyltetrahydrofolate => H+ + ADP + Phosphate + 10-Formyl-THF-L-glutamate  (cytosol_0)
   Genes: (COBRAProtein181 [Faecalibacterium_prausnitzii_SL3_3.fna_assembly.RAST.CDS.1395] or COBRAProtein182 [Faecalibacterium_prausnitzii_SL3_3.fna_assembly.RAST.CDS.497]) and (COBRAProtein182 [Faecalibacterium_prausnitzii_SL3_3.fna_assembly.RAST.CDS.497] or COBRAProtein181 [Faecalibacterium_prausnitzii_SL3_3.fna_assembly.RAST.CDS.1395])

25. methionyl aminopeptidase (rxn12640_c0)
   H2O + ala-L-glu-L <=> L-Glutamate + L-Alanine  (cytosol_0)
   Genes: COBRAProtein175 [Faecalibacterium_prausnitzii_SL3_3.fna_assembly.RAST.CDS.1256]

26. methionyl aminopeptidase (rxn12644_c0)
   H2O + ala-L-Thr-L <=> L-Alanine + L-Threonine  (cytosol_0)
   Genes: COBRAProtein175 [Faecalibacterium_prausnitzii_SL3_3.fna_assembly.RAST.CDS.1256]

27. aminopeptidase (rxn12639_c0), EC 3.4.13.18
   H2O + Ala-Gln <=> L-Glutamine + L-Alanine  (cytosol_0)
   Genes: COBRAProtein175 [Faecalibacterium_prausnitzii_SL3_3.fna_assembly.RAST.CDS.1256]

28. aminopeptidase (rxn12633_c0), EC 3.4.13.18
   H2O + ala-L-asp-L <=> L-Aspartate + L-Alanine  (cytosol_0)
   Genes: COBRAProtein175 [Faecalibacterium_prausnitzii_SL3_3.fna_assembly.RAST.CDS.1256]

29. aminopeptidase (rxn12642_c0), EC 3.4.13.18
   H2O + Ala-His <=> L-Alanine + L-Histidine  (cytosol_0)
   Genes: COBRAProtein175 [Faecalibacterium_prausnitzii_SL3_3.fna_assembly.RAST.CDS.1256]

30. methionyl aminopeptidase (rxn12636_c0)
   H+ + H2O + met-L-ala-L <=> L-Alanine + L-Methionine  (cytosol_0)
   Genes: COBRAProtein175 [Faecalibacterium_prausnitzii_SL3_3.fna_assembly.RAST.CDS.1256]

31. aminopeptidase (rxn12635_c0), EC 3.4.13.18
   H2O + Gly-Met <=> Glycine + L-Methionine  (cytosol_0)
   Genes: COBRAProtein175 [Faecalibacterium_prausnitzii_SL3_3.fna_assembly.RAST.CDS.1256]

32. Gly-Leu aminopeptidase (rxn12845_c0), EC 3.4.11.2
   H2O + Gly-Leu <=> Glycine + L-Leucine  (cytosol_0)
   Genes: COBRAProtein175 [Faecalibacterium_prausnitzii_SL3_3.fna_assembly.RAST.CDS.1256]

33. methionyl aminopeptidase (rxn12645_c0)
   H2O + gly-asn-L <=> Glycine + L-Asparagine  (cytosol_0)
   Genes: COBRAProtein175 [Faecalibacterium_prausnitzii_SL3_3.fna_assembly.RAST.CDS.1256]

34. Lysophospholipase L1 (2-acylglycerophosphoethanolamine, n-C16:1) (periplasm) (rxn08807_c0), EC 3.1.1.5
   H2O + 1-Acyl-sn-glycero-3-phosphoethanolamine hexadec-9-enoyl <=> H+ + Glycerophosphoethanolamine + hexadecenoate  (cytosol_0)
   Genes: COBRAProtein195 [Faecalibacterium_prausnitzii_SL3_3.fna_assembly.RAST.CDS.40]

35. Lysophospholipase L2 (2-acylglycerophosphoethanolamine, n-C12:0) (rxn08838_c0), EC 3.1.1.5
   H2O + 2-Acyl-sn-glycero-3-phosphoethanolamine dodecanoyl <=> H+ + Glycerophosphoethanolamine + ddca  (cytosol_0)
   Genes: COBRAProtein195 [Faecalibacterium_prausnitzii_SL3_3.fna_assembly.RAST.CDS.40]

36. Lysophospholipase L2 (2-acylglycerophosphoethanolamine, n-C16:0) (rxn08841_c0), EC 3.1.1.5
   H2O + 2-Acyl-sn-glycero-3-phosphoethanolamine (n-C16:0) <=> H+ + Glycerophosphoethanolamine + Palmitate  (cytosol_0)
   Genes: COBRAProtein195 [Faecalibacterium_prausnitzii_SL3_3.fna_assembly.RAST.CDS.40]

37. Lysophospholipase L1 (2-acylglycerophosphotidate, n-C16:0) (periplasm) (rxn08799_c0), EC 3.1.1.5
   H2O + 1-hexadecanoyl-sn-glycerol 3-phosphate <=> 2 H+ + Glycerol-3-phosphate + Palmitate  (cytosol_0)
   Genes: COBRAProtein195 [Faecalibacterium_prausnitzii_SL3_3.fna_assembly.RAST.CDS.40]

38. isopentadecanoyl-CDPdiacylglycerol:sn-glycerol-3-phosphate 3-phosphatidyltransferase (rxn10262_c0), EC 2.7.8.5
   Glycerol-3-phosphate + CDP-1,2-diisopentadecanoylglycerol <=> CMP + Diisopentadecanoylphosphatidylglycerophosphate  (cytosol_0)
   Genes: COBRAProtein200 [Faecalibacterium_prausnitzii_SL3_3.fna_assembly.RAST.CDS.1275]

39. Lysophospholipase L2 (2-acylglycerophosphotidate, n-C12:0) (rxn08817_c0), EC 3.1.1.5
   H2O + 2-dodecanoyl-sn-glycerol 3-phosphate <=> 2 H+ + Glycerol-3-phosphate + ddca  (cytosol_0)
   Genes: COBRAProtein195 [Faecalibacterium_prausnitzii_SL3_3.fna_assembly.RAST.CDS.40]

40. Lysophospholipase L1 (2-acylglycerophosphotidate, n-C12:0) (periplasm) (rxn08796_c0), EC 3.1.1.5
   H2O + 1-dodecanoyl-sn-glycerol 3-phosphate <=> H+ + Glycerol-3-phosphate + ddca  (cytosol_0)
   Genes: COBRAProtein195 [Faecalibacterium_prausnitzii_SL3_3.fna_assembly.RAST.CDS.40]

41. Lysophospholipase L2 (2-acylglycerophosphotidate, n-C18:1) (rxn08823_c0), EC 3.1.1.5
   H2O + 2-octadec-11-enoyl-sn-glycerol 3-phosphate <=> 2 H+ + Glycerol-3-phosphate + octadecenoate  (cytosol_0)
   Genes: COBRAProtein195 [Faecalibacterium_prausnitzii_SL3_3.fna_assembly.RAST.CDS.40]

42. Lysophospholipase L1 (2-acylglycerophosphotidate, n-C18:1) (periplasm) (rxn08802_c0), EC 3.1.1.5
   H2O + 1-octadec-11-enoyl-sn-glycerol 3-phosphate <=> 2 H+ + Glycerol-3-phosphate + octadecenoate  (cytosol_0)
   Genes: COBRAProtein195 [Faecalibacterium_prausnitzii_SL3_3.fna_assembly.RAST.CDS.40]

43. anteisopentadecanoyl-CDPdiacylglycerol:sn-glycerol-3-phosphate 3-phosphatidyltransferase (rxn10263_c0), EC 2.7.8.5
   Glycerol-3-phosphate + CDP-1,2-dianteisopentadecanoylglycerol <=> CMP + Dianteisopentadecanoylphosphatidylglycerophosphate  (cytosol_0)
   Genes: COBRAProtein200 [Faecalibacterium_prausnitzii_SL3_3.fna_assembly.RAST.CDS.1275]

44. Phosphatidylglycerol synthase (n-C16:0) (rxn09111_c0), EC 2.7.8.5
   Glycerol-3-phosphate + CDP-1,2-dihexadecanoylglycerol <=> CMP + Phosphatidylglycerophosphate dihexadecanoyl  (cytosol_0)
   Genes: COBRAProtein200 [Faecalibacterium_prausnitzii_SL3_3.fna_assembly.RAST.CDS.1275]

45. Phosphatidylglycerol synthase (n-C18:1) (rxn09114_c0), EC 2.7.8.5
   Glycerol-3-phosphate + CDP-1,2-dioctadec-11-enoylglycerol <=> CMP + Phosphatidylglycerophosphate dioctadec-11-enoyl  (cytosol_0)
   Genes: COBRAProtein200 [Faecalibacterium_prausnitzii_SL3_3.fna_assembly.RAST.CDS.1275]

46. Lysophospholipase L2 (2-acylglycerophosphotidate, n-C18:0) (rxn08822_c0), EC 3.1.1.5
   H2O + 2-octadecanoyl-sn-glycerol 3-phosphate <=> 2 H+ + Glycerol-3-phosphate + ocdca  (cytosol_0)
   Genes: COBRAProtein195 [Faecalibacterium_prausnitzii_SL3_3.fna_assembly.RAST.CDS.40]

47. Lysophospholipase L1 (2-acylglycerophosphotidate, n-C18:0) (periplasm) (rxn08801_c0), EC 3.1.1.5
   H2O + 1-octadecanoyl-sn-glycerol 3-phosphate <=> H+ + Glycerol-3-phosphate + ocdca  (cytosol_0)
   Genes: COBRAProtein195 [Faecalibacterium_prausnitzii_SL3_3.fna_assembly.RAST.CDS.40]

48. isohexadecanoyl-CDPdiacylglycerol:sn-glycerol-3-phosphate 3-phosphatidyltransferase (rxn10264_c0), EC 2.7.8.5
   Glycerol-3-phosphate + CDP-1,2-diisohexadecanoylglycerol <=> CMP + Diisohexadecanoylphosphatidylglycerophosphate  (cytosol_0)
   Genes: COBRAProtein200 [Faecalibacterium_prausnitzii_SL3_3.fna_assembly.RAST.CDS.1275]

49. Lysophospholipase L2 (2-acylglycerophosphotidate, n-C16:1) (rxn08821_c0), EC 3.1.1.5
   H2O + 2-hexadec-9-enoyl-sn-glycerol 3-phosphate <=> 2 H+ + hexadecenoate + Glycerol-3-phosphate  (cytosol_0)
   Genes: COBRAProtein195 [Faecalibacterium_prausnitzii_SL3_3.fna_assembly.RAST.CDS.40]

50. glycerol-3-phosphate acyltransferase (C12:0) (rxn08546_c0), EC 2.3.1.15
   Glycerol-3-phosphate + Dodecanoyl-ACP => ACP + 1-dodecanoyl-sn-glycerol 3-phosphate  (cytosol_0)
   Genes: COBRAProtein241 [Faecalibacterium_prausnitzii_SL3_3.fna_assembly.RAST.CDS.1350] or COBRAProtein242 [Faecalibacterium_prausnitzii_SL3_3.fna_assembly.RAST.CDS.1597] or COBRAProtein243 [Faecalibacterium_prausnitzii_SL3_3.fna_assembly.RAST.CDS.2182]

51. acyl-[acyl-carrier-protein] synthetase  (n-C16:1) (rxn08017_c0), EC 6.2.1.20
   ATP + hexadecenoate + ACP => PPi + 2 H+ + AMP + Hexadecenoyl-ACP  (cytosol_0)
   Genes: COBRAProtein243 [Faecalibacterium_prausnitzii_SL3_3.fna_assembly.RAST.CDS.2182] or COBRAProtein242 [Faecalibacterium_prausnitzii_SL3_3.fna_assembly.RAST.CDS.1597] or COBRAProtein241 [Faecalibacterium_prausnitzii_SL3_3.fna_assembly.RAST.CDS.1350]

52. laurate acyl carrier protein ligase (rxn08020_c0), EC 6.2.1.20
   ATP + ACP + ddca => PPi + H+ + AMP + Dodecanoyl-ACP  (cytosol_0)
   Genes: COBRAProtein243 [Faecalibacterium_prausnitzii_SL3_3.fna_assembly.RAST.CDS.2182] or COBRAProtein242 [Faecalibacterium_prausnitzii_SL3_3.fna_assembly.RAST.CDS.1597] or COBRAProtein241 [Faecalibacterium_prausnitzii_SL3_3.fna_assembly.RAST.CDS.1350]

53. acyl-[acyl-carrier-protein] synthetase  (n-C14:1) (rxn08015_c0), EC 6.2.1.20
   ATP + ACP + tetradecenoate => PPi + 2 H+ + AMP + Tetradecenoyl-ACP  (cytosol_0)
   Genes: COBRAProtein242 [Faecalibacterium_prausnitzii_SL3_3.fna_assembly.RAST.CDS.1597] or COBRAProtein243 [Faecalibacterium_prausnitzii_SL3_3.fna_assembly.RAST.CDS.2182] or COBRAProtein241 [Faecalibacterium_prausnitzii_SL3_3.fna_assembly.RAST.CDS.1350]

54. glycerol-3-phosphate acyltransferase (C14:1) (rxn08548_c0), EC 2.3.1.15
   2 H+ + Glycerol-3-phosphate + Tetradecenoyl-ACP => ACP + 1-tetradec-7-enoyl-sn-glycerol 3-phosphate  (cytosol_0)
   Genes: COBRAProtein242 [Faecalibacterium_prausnitzii_SL3_3.fna_assembly.RAST.CDS.1597] or COBRAProtein243 [Faecalibacterium_prausnitzii_SL3_3.fna_assembly.RAST.CDS.2182] or COBRAProtein241 [Faecalibacterium_prausnitzii_SL3_3.fna_assembly.RAST.CDS.1350]

55. Lysophospholipase L1 (2-acylglycerophosphotidate, n-C14:1) (periplasm) (rxn08798_c0), EC 3.1.1.5
   H2O + 1-tetradec-7-enoyl-sn-glycerol 3-phosphate => 2 H+ + Glycerol-3-phosphate + tetradecenoate  (cytosol_0)
   Genes: COBRAProtein195 [Faecalibacterium_prausnitzii_SL3_3.fna_assembly.RAST.CDS.40]

56. Phosphatidylglycerol synthase (n-C18:0) (rxn09113_c0), EC 2.7.8.5
   Glycerol-3-phosphate + CDP-1,2-dioctadecanoylglycerol <=> CMP + Phosphatidylglycerophosphate dioctadecanoyl  (cytosol_0)
   Genes: COBRAProtein200 [Faecalibacterium_prausnitzii_SL3_3.fna_assembly.RAST.CDS.1275]

57. phosphatidylglycerol phosphate phosphatase (n-C18:0) (rxn09106_c0), EC 3.1.3.27
   H2O + Phosphatidylglycerophosphate dioctadecanoyl => H+ + Phosphate + Phosphatidylglycerol dioctadecanoyl  (cytosol_0)
   Genes: unknown gene

58. stearoyl-cardiolipin synthase (rxn10336_c0)
   2 Phosphatidylglycerol dioctadecanoyl => Glycerol + Stearoylcardiolipin (B. subtilis)  (cytosol_0)
   Genes: unknown gene

59. Lysophospholipase L2 (2-acylglycerophosphotidate, n-C16:0) (rxn08820_c0), EC 3.1.1.5
   H2O + 2-hexadecanoyl-sn-glycerol 3-phosphate <=> 2 H+ + Glycerol-3-phosphate + Palmitate  (cytosol_0)
   Genes: COBRAProtein195 [Faecalibacterium_prausnitzii_SL3_3.fna_assembly.RAST.CDS.40]

60. Phosphatidylglycerol synthase (n-C14:1) (rxn09110_c0), EC 2.7.8.5
   Glycerol-3-phosphate + CDP-1,2-ditetradec-7-enoylglycerol <=> CMP + Phosphatidylglycerophosphate ditetradec-7-enoyl  (cytosol_0)
   Genes: COBRAProtein200 [Faecalibacterium_prausnitzii_SL3_3.fna_assembly.RAST.CDS.1275]

61. Lysophospholipase L2 (2-acylglycerophosphotidate, n-C14:0) (rxn08818_c0), EC 3.1.1.5
   H2O + 2-tetradecanoyl-sn-glycerol 3-phosphate <=> 2 H+ + Glycerol-3-phosphate + Myristic acid  (cytosol_0)
   Genes: COBRAProtein195 [Faecalibacterium_prausnitzii_SL3_3.fna_assembly.RAST.CDS.40]

62. Glycerophosphodiester phosphodiesterase (Glycerophosphoserine) (rxn08668_c0), EC 3.1.4.46
   H2O + Glycerophosphoserine <=> H+ + L-Serine + Glycerol-3-phosphate  (cytosol_0)
   Genes: COBRAProtein246 [Faecalibacterium_prausnitzii_SL3_3.fna_assembly.RAST.CDS.1607] or COBRAProtein247 [Faecalibacterium_prausnitzii_SL3_3.fna_assembly.RAST.CDS.3229]

63. Phosphatidylserine syntase (n-C18:0) (rxn09210_c0), EC 2.7.8.8
   L-Serine + CDP-1,2-dioctadecanoylglycerol => 2 H+ + CMP + phosphatidylserine dioctadecanoyl  (cytosol_0)
   Genes: unknown gene

64. Phosphatidylserine decarboxylase (n-C18:0) (rxn09202_c0), EC 4.1.1.65
   2 H+ + phosphatidylserine dioctadecanoyl => CO2 + phosphatidylethanolamine dioctadecanoyl  (cytosol_0)
   Genes: unknown gene

65. anteisoheptadecanoyl-CDPdiacylglycerol:sn-glycerol-3-phosphate 3-phosphatidyltransferase (rxn10260_c0), EC 2.7.8.5
   Glycerol-3-phosphate + CDP-1,2-dianteisoheptadecanoylglycerol <=> CMP + Dianteisoheptadecanoylphosphatidylglycerophosphate  (cytosol_0)
   Genes: COBRAProtein200 [Faecalibacterium_prausnitzii_SL3_3.fna_assembly.RAST.CDS.1275]

66. Phosphatidylglycerol synthase (n-C14:0) (rxn09109_c0), EC 2.7.8.5
   Glycerol-3-phosphate + CDP-1,2-ditetradecanoylglycerol <=> CMP + Phosphatidylglycerophosphate ditetradecanoyl  (cytosol_0)
   Genes: COBRAProtein200 [Faecalibacterium_prausnitzii_SL3_3.fna_assembly.RAST.CDS.1275]

67. isoheptadecanoyl-CDPdiacylglycerol:sn-glycerol-3-phosphate 3-phosphatidyltransferase (rxn10259_c0), EC 2.7.8.5
   Glycerol-3-phosphate + CDP-1,2-diisoheptadecanoylglycerol <=> CMP + Diisoheptadecanoylphosphatidylglycerophosphate  (cytosol_0)
   Genes: COBRAProtein200 [Faecalibacterium_prausnitzii_SL3_3.fna_assembly.RAST.CDS.1275]

68. glycerol-3-phosphate acyltransferase (C16:0) (rxn08549_c0), EC 2.3.1.15
   2 H+ + Glycerol-3-phosphate + Palmitoyl-ACP => ACP + 1-hexadecanoyl-sn-glycerol 3-phosphate  (cytosol_0)
   Genes: COBRAProtein243 [Faecalibacterium_prausnitzii_SL3_3.fna_assembly.RAST.CDS.2182] or COBRAProtein242 [Faecalibacterium_prausnitzii_SL3_3.fna_assembly.RAST.CDS.1597] or COBRAProtein241 [Faecalibacterium_prausnitzii_SL3_3.fna_assembly.RAST.CDS.1350]

69. Lysophospholipase L1 (2-acylglycerophosphotidate, n-C16:1) (periplasm) (rxn08800_c0), EC 3.1.1.5
   H2O + 1-hexadec-9-enoyl-sn-glycerol 3-phosphate <=> 2 H+ + hexadecenoate + Glycerol-3-phosphate  (cytosol_0)
   Genes: COBRAProtein195 [Faecalibacterium_prausnitzii_SL3_3.fna_assembly.RAST.CDS.40]

70. isotetradecanoyl-CDPdiacylglycerol:sn-glycerol-3-phosphate 3-phosphatidyltransferase (rxn10261_c0), EC 2.7.8.5
   Glycerol-3-phosphate + CDP-1,2-diisotetradecanoylglycerol <=> CMP + Diisotetradecanoylphosphatidylglycerophosphate  (cytosol_0)
   Genes: COBRAProtein200 [Faecalibacterium_prausnitzii_SL3_3.fna_assembly.RAST.CDS.1275]

71. Lysophospholipase L1 (2-acylglycerophosphotidate, n-C14:0) (periplasm) (rxn08797_c0), EC 3.1.1.5
   H2O + 1-tetradecanoyl-sn-glycerol 3-phosphate <=> H+ + Glycerol-3-phosphate + Myristic acid  (cytosol_0)
   Genes: COBRAProtein195 [Faecalibacterium_prausnitzii_SL3_3.fna_assembly.RAST.CDS.40]

72. Phosphatidylglycerol synthase (n-C12:0) (rxn09108_c0), EC 2.7.8.5
   Glycerol-3-phosphate + CDP-1,2-didodecanoylglycerol <=> CMP + Phosphatidylglycerophosphate didodecanoyl  (cytosol_0)
   Genes: COBRAProtein200 [Faecalibacterium_prausnitzii_SL3_3.fna_assembly.RAST.CDS.1275]

73. Phosphatidylglycerol synthase (n-C16:1) (rxn09112_c0), EC 2.7.8.5
   Glycerol-3-phosphate + CDP-1,2-dihexadec-9-enoylglycerol <=> CMP + Phosphatidylglycerophosphate dihexadec-9-enoyl  (cytosol_0)
   Genes: COBRAProtein200 [Faecalibacterium_prausnitzii_SL3_3.fna_assembly.RAST.CDS.1275]

74. Lysophospholipase L2 (2-acylglycerophosphoethanolamine, n-C14:0) (rxn08839_c0), EC 3.1.1.5
   H2O + 2-Acyl-sn-glycero-3-phosphoethanolamine tetradecanoyl <=> H+ + Glycerophosphoethanolamine + Myristic acid  (cytosol_0)
   Genes: COBRAProtein195 [Faecalibacterium_prausnitzii_SL3_3.fna_assembly.RAST.CDS.40]

75. Lysophospholipase L2 (2-acylglycerophosphoethanolamine, n-C18:1) (rxn08844_c0), EC 3.1.1.5
   H2O + 2-Acyl-sn-glycero-3-phosphoethanolamine octadec-11-enoyl <=> H+ + Glycerophosphoethanolamine + octadecenoate  (cytosol_0)
   Genes: COBRAProtein195 [Faecalibacterium_prausnitzii_SL3_3.fna_assembly.RAST.CDS.40]

76. Lysophospholipase L2 (2-acylglycerophosphoethanolamine, n-C18:0) (rxn08843_c0), EC 3.1.1.5
   H2O + 2-Acyl-sn-glycero-3-phosphoethanolamine (n-C18:0) <=> H+ + Glycerophosphoethanolamine + ocdca  (cytosol_0)
   Genes: COBRAProtein195 [Faecalibacterium_prausnitzii_SL3_3.fna_assembly.RAST.CDS.40]

77. Lysophospholipase L1 (2-acylglycerophosphoethanolamine, n-C14:0) (periplasm) (rxn08804_c0), EC 3.1.1.5
   H2O + 1-Acyl-sn-glycero-3-phosphoethanolamine tetradecanoyl <=> H+ + Glycerophosphoethanolamine + Myristic acid  (cytosol_0)
   Genes: COBRAProtein195 [Faecalibacterium_prausnitzii_SL3_3.fna_assembly.RAST.CDS.40]

78. Lysophospholipase L1 (2-acylglycerophosphoethanolamine, n-C12:0) (periplasm) (rxn08803_c0), EC 3.1.1.5
   H2O + 1-Acyl-sn-glycero-3-phosphoethanolamine dodecanoyl <=> H+ + Glycerophosphoethanolamine + ddca  (cytosol_0)
   Genes: COBRAProtein195 [Faecalibacterium_prausnitzii_SL3_3.fna_assembly.RAST.CDS.40]

79. Lysophospholipase L1 (2-acylglycerophosphoethanolamine, n-C16:0) (periplasm) (rxn08806_c0), EC 3.1.1.5
   H2O + 1-Acyl-sn-glycero-3-phosphoethanolamine hexadecanoyl <=> H+ + Glycerophosphoethanolamine + Palmitate  (cytosol_0)
   Genes: COBRAProtein195 [Faecalibacterium_prausnitzii_SL3_3.fna_assembly.RAST.CDS.40]

80. Lysophospholipase L1 (2-acylglycerophosphoglycerol, n-C16:0) (periplasm) (rxn08813_c0), EC 3.1.1.5
   H2O + 1-Acyl-sn-glycero-3-phosphoglycerol hexadecanoyl <=> H+ + Glycerophosphoglycerol + Palmitate  (cytosol_0)
   Genes: COBRAProtein195 [Faecalibacterium_prausnitzii_SL3_3.fna_assembly.RAST.CDS.40]

81. Lysophospholipase L2 (2-acylglycerophosphoglycerol, n-C16:0) (rxn08848_c0), EC 3.1.1.5
   H2O + 2-Acyl-sn-glycero-3-phosphoglycerol hexadecanoyl <=> H+ + Glycerophosphoglycerol + Palmitate  (cytosol_0)
   Genes: COBRAProtein195 [Faecalibacterium_prausnitzii_SL3_3.fna_assembly.RAST.CDS.40]

82. Glycerophosphodiester phosphodiesterase (Glycerophosphoglycerol) (rxn08669_c0), EC 3.1.4.46
   H2O + Glycerophosphoglycerol => H+ + Glycerol-3-phosphate + Glycerol  (cytosol_0)
   Genes: COBRAProtein246 [Faecalibacterium_prausnitzii_SL3_3.fna_assembly.RAST.CDS.1607] or COBRAProtein247 [Faecalibacterium_prausnitzii_SL3_3.fna_assembly.RAST.CDS.3229]

83. Lysophospholipase L1 (2-acylglycerophosphoglycerol, n-C16:1) (periplasm) (rxn08814_c0), EC 3.1.1.5
   H2O + 1-Acyl-sn-glycero-3-phosphoglycerol hexadec-9-enoyl <=> H+ + hexadecenoate + Glycerophosphoglycerol  (cytosol_0)
   Genes: COBRAProtein195 [Faecalibacterium_prausnitzii_SL3_3.fna_assembly.RAST.CDS.40]

84. Lysophospholipase L2 (2-acylglycerophosphoglycerol, n-C12:0) (rxn08845_c0), EC 3.1.1.5
   H2O + 2-Acyl-sn-glycero-3-phosphoglycerol dodecanoyl <=> H+ + ddca + Glycerophosphoglycerol  (cytosol_0)
   Genes: COBRAProtein195 [Faecalibacterium_prausnitzii_SL3_3.fna_assembly.RAST.CDS.40]

85. Lysophospholipase L1 (2-acylglycerophosphoglycerol, n-C12:0) (periplasm) (rxn08810_c0), EC 3.1.1.5
   H2O + 1-Acyl-sn-glycero-3-phosphoglycerol dodecanoyl <=> H+ + ddca + Glycerophosphoglycerol  (cytosol_0)
   Genes: COBRAProtein195 [Faecalibacterium_prausnitzii_SL3_3.fna_assembly.RAST.CDS.40]

86. Lysophospholipase L1 (2-acylglycerophosphoglycerol, n-C18:0) (periplasm) (rxn08815_c0), EC 3.1.1.5
   H2O + 1-Acyl-sn-glycero-3-phosphoglycerol octadecanoyl <=> H+ + Glycerophosphoglycerol + ocdca  (cytosol_0)
   Genes: COBRAProtein195 [Faecalibacterium_prausnitzii_SL3_3.fna_assembly.RAST.CDS.40]

87. Lysophospholipase L2 (2-acylglycerophosphoglycerol, n-C18:0) (rxn08850_c0), EC 3.1.1.5
   H2O + 2-Acyl-sn-glycero-3-phosphoglycerol octadecanoyl <=> H+ + Glycerophosphoglycerol + ocdca  (cytosol_0)
   Genes: COBRAProtein195 [Faecalibacterium_prausnitzii_SL3_3.fna_assembly.RAST.CDS.40]

88. Lysophospholipase L1 (2-acylglycerophosphoglycerol, n-C14:1) (periplasm) (rxn08812_c0), EC 3.1.1.5
   H2O + 1-Acyl-sn-glycero-3-phosphoglycerol tetradec-7-enoyl <=> H+ + Glycerophosphoglycerol + tetradecenoate  (cytosol_0)
   Genes: COBRAProtein195 [Faecalibacterium_prausnitzii_SL3_3.fna_assembly.RAST.CDS.40]

89. Lysophospholipase L2 (2-acylglycerophosphoglycerol, n-C14:0) (rxn08846_c0), EC 3.1.1.5
   H2O + 2-Acyl-sn-glycero-3-phosphoglycerol tetradecanoyl <=> H+ + Glycerophosphoglycerol + Myristic acid  (cytosol_0)
   Genes: COBRAProtein195 [Faecalibacterium_prausnitzii_SL3_3.fna_assembly.RAST.CDS.40]

90. Lysophospholipase L2 (2-acylglycerophosphoglycerol, n-C18:1) (rxn08851_c0), EC 3.1.1.5
   H2O + 2-Acyl-sn-glycero-3-phosphoglycerol octadec-11-enoyl <=> H+ + octadecenoate + Glycerophosphoglycerol  (cytosol_0)
   Genes: COBRAProtein195 [Faecalibacterium_prausnitzii_SL3_3.fna_assembly.RAST.CDS.40]

91. Lysophospholipase L1 (2-acylglycerophosphoglycerol, n-C14:0) (periplasm) (rxn08811_c0), EC 3.1.1.5
   H2O + 1-Acyl-sn-glycero-3-phosphoglycerol tetradecanoyl <=> H+ + Glycerophosphoglycerol + Myristic acid  (cytosol_0)
   Genes: COBRAProtein195 [Faecalibacterium_prausnitzii_SL3_3.fna_assembly.RAST.CDS.40]

92. Lysophospholipase L1 (2-acylglycerophosphoglycerol, n-C18:1) (periplasm) (rxn08816_c0), EC 3.1.1.5
   H2O + 1-Acyl-sn-glycero-3-phosphoglycerol octadec-11-enoyl <=> H+ + octadecenoate + Glycerophosphoglycerol  (cytosol_0)
   Genes: COBRAProtein195 [Faecalibacterium_prausnitzii_SL3_3.fna_assembly.RAST.CDS.40]

93. Lysophospholipase L2 (2-acylglycerophosphoglycerol, n-C16:1) (rxn08849_c0), EC 3.1.1.5
   H2O + 2-Acyl-sn-glycero-3-phosphoglycerol hexadec-9-enoyl <=> H+ + hexadecenoate + Glycerophosphoglycerol  (cytosol_0)
   Genes: COBRAProtein195 [Faecalibacterium_prausnitzii_SL3_3.fna_assembly.RAST.CDS.40]

94. fatty-acid--CoA ligase (hexadecenoate), peroxisomal (rxn09450_c0)
   CoA + ATP + hexadecenoate => PPi + AMP + Hexadecenoyl-CoA  (cytosol_0)
   Genes: COBRAProtein133 [Faecalibacterium_prausnitzii_SL3_3.fna_assembly.RAST.CDS.1349] or COBRAProtein134 [Faecalibacterium_prausnitzii_SL3_3.fna_assembly.RAST.CDS.306]

95. Lysophospholipase L2 (2-acylglycerophosphoethanolamine, n-C16:1) (rxn08842_c0), EC 3.1.1.5
   H2O + 2-Acyl-sn-glycero-3-phosphoethanolamine hexadec-9-enoyl <=> H+ + Glycerophosphoethanolamine + hexadecenoate  (cytosol_0)
   Genes: COBRAProtein195 [Faecalibacterium_prausnitzii_SL3_3.fna_assembly.RAST.CDS.40]

96. Lysophospholipase L1 (2-acylglycerophosphoethanolamine, n-C14:1) (periplasm) (rxn08805_c0), EC 3.1.1.5
   H2O + 1-Acyl-sn-glycero-3-phosphoethanolamine tetradec-7-enoyl <=> H+ + Glycerophosphoethanolamine + tetradecenoate  (cytosol_0)
   Genes: COBRAProtein195 [Faecalibacterium_prausnitzii_SL3_3.fna_assembly.RAST.CDS.40]

97. fatty-acid--CoA ligase (octadecenoate) (rxn09448_c0)
   CoA + ATP + octadecenoate => PPi + AMP + Octadecenoyl-CoA  (cytosol_0)
   Genes: COBRAProtein134 [Faecalibacterium_prausnitzii_SL3_3.fna_assembly.RAST.CDS.306] or COBRAProtein133 [Faecalibacterium_prausnitzii_SL3_3.fna_assembly.RAST.CDS.1349]

98. 1-tetradecanoyl-sn-glycerol 3-phosphate O-acyltransferase (n-C14:0) (rxn08084_c0), EC 2.3.1.51
   H+ + Myristoyl-ACP + 1-tetradecanoyl-sn-glycerol 3-phosphate => ACP + 1,2-ditetradecanoyl-sn-glycerol 3-phosphate  (cytosol_0)
   Genes: COBRAProtein203 [Faecalibacterium_prausnitzii_SL3_3.fna_assembly.RAST.CDS.219] or COBRAProtein202 [Faecalibacterium_prausnitzii_SL3_3.fna_assembly.RAST.CDS.1148]

99. CDP-diacylglycerol synthetase (n-C14:0) (rxn08307_c0), EC 2.7.7.41
   CTP + 1,2-ditetradecanoyl-sn-glycerol 3-phosphate => PPi + H+ + CDP-1,2-ditetradecanoylglycerol  (cytosol_0)
   Genes: COBRAProtein204 [Faecalibacterium_prausnitzii_SL3_3.fna_assembly.RAST.CDS.2616]

100. isohexadecanoyl-phosphatidate cytidylyltransferase (rxn10225_c0), EC 2.7.7.41
   CTP + 1,2-diisohexadecanoyl-sn-glycerol 3-phosphate => PPi + H+ + CDP-1,2-diisohexadecanoylglycerol  (cytosol_0)
   Genes: COBRAProtein204 [Faecalibacterium_prausnitzii_SL3_3.fna_assembly.RAST.CDS.2616]

101. Lactose galactohydrolase (rxn00816_c0), EC 3.2.1.108, 3.2.1.23
   H2O + LACT <=> D-Glucose + Galactose  (cytosol_0)
   Genes: COBRAProtein211 [Faecalibacterium_prausnitzii_SL3_3.fna_assembly.RAST.CDS.1615] or COBRAProtein212 [Faecalibacterium_prausnitzii_SL3_3.fna_assembly.RAST.CDS.2567] or COBRAProtein215 [Faecalibacterium_prausnitzii_SL3_3.fna_assembly.RAST.CDS.2738] or COBRAProtein210 [Faecalibacterium_prausnitzii_SL3_3.fna_assembly.RAST.CDS.1583] or COBRAProtein213 [Faecalibacterium_prausnitzii_SL3_3.fna_assembly.RAST.CDS.2724] or COBRAProtein217 [Faecalibacterium_prausnitzii_SL3_3.fna_assembly.RAST.CDS.893] or COBRAProtein216 [Faecalibacterium_prausnitzii_SL3_3.fna_assembly.RAST.CDS.2950] or COBRAProtein214 [Faecalibacterium_prausnitzii_SL3_3.fna_assembly.RAST.CDS.2736]

102. Amylomaltase (maltohexaose) (rxn08129_c0), EC 2.4.1.25
   Maltose + Maltohexaose <=> D-Glucose + Maltoheptaose  (cytosol_0)
   Genes: COBRAProtein235 [Faecalibacterium_prausnitzii_SL3_3.fna_assembly.RAST.CDS.1073] or COBRAProtein236 [Faecalibacterium_prausnitzii_SL3_3.fna_assembly.RAST.CDS.2594]

103. CDP-diacylglycerol synthetase (n-C14:1) (rxn08308_c0), EC 2.7.7.41
   CTP + 1,2-ditetradec-7-enoyl-sn-glycerol 3-phosphate => PPi + H+ + CDP-1,2-ditetradec-7-enoylglycerol  (cytosol_0)
   Genes: COBRAProtein204 [Faecalibacterium_prausnitzii_SL3_3.fna_assembly.RAST.CDS.2616]

104. O3 acetyl L serine thiosulfate 2 amino 2 carboxyethyltransferase reducing L cysteine forming (rxn05733_c0), EC 2.5.1.47, 2.5.1.49
   O-Acetyl-L-serine + trdrd + H2S2O3 => H+ + L-Cysteine + trdox + Acetate + Sulfite  (cytosol_0)
   Genes: COBRAProtein237 [Faecalibacterium_prausnitzii_SL3_3.fna_assembly.RAST.CDS.1298] or COBRAProtein239 [Faecalibacterium_prausnitzii_SL3_3.fna_assembly.RAST.CDS.732] or COBRAProtein238 [Faecalibacterium_prausnitzii_SL3_3.fna_assembly.RAST.CDS.636]

105. 13-methyl-3-oxo-tetra-decanoyl-ACP:NADP+ oxidoreductase (rxn05401_c0), EC 1.1.1.0
   H+ + NADPH + 13-methyl-3-oxo-tetra-decanoyl-ACP <=> NADP + 13-methyl-3-hydroxy-tetra-decanoyl-ACP  (cytosol_0)
   Genes: COBRAProtein265 [Faecalibacterium_prausnitzii_SL3_3.fna_assembly.RAST.CDS.801]

106. 13-methyl-3-hydroxy-tetra-decanoyl-ACP hydro-lyase (rxn05402_c0), EC 4.2.1.0
   13-methyl-3-hydroxy-tetra-decanoyl-ACP <=> H2O + 13-methyl-trans-tetra-dec-2-enoyl-ACP  (cytosol_0)
   Genes: COBRAProtein207 [Faecalibacterium_prausnitzii_SL3_3.fna_assembly.RAST.CDS.1606]

107. 8-methyl-3-oxo-nonanoyl-ACP:NADP+ oxidoreductase (rxn05418_c0), EC 1.1.1.0
   H+ + NADPH + 8-methyl-3-oxo-nonanoyl-ACP <=> NADP + 8-methyl-3-hydroxy-nonanoyl-ACP  (cytosol_0)
   Genes: COBRAProtein265 [Faecalibacterium_prausnitzii_SL3_3.fna_assembly.RAST.CDS.801]

108. NAD kinase (dTTP) (rxn10060_c0), EC 2.7.1.23
   NAD + TTP => H+ + NADP + dTDP  (cytosol_0)
   Genes: COBRAProtein109 [Faecalibacterium_prausnitzii_SL3_3.fna_assembly.RAST.CDS.3268]

109. methionyl aminopeptidase (rxn12638_c0)
   H2O + gly-pro-L => Glycine + L-Proline  (cytosol_0)
   Genes: COBRAProtein175 [Faecalibacterium_prausnitzii_SL3_3.fna_assembly.RAST.CDS.1256]

110. FACOAL150(anteiso) (rxn05248_c0), EC 6.2.1.3
   CoA + ATP + fa4 => PPi + AMP + fa4coa  (cytosol_0)
   Genes: COBRAProtein134 [Faecalibacterium_prausnitzii_SL3_3.fna_assembly.RAST.CDS.306] or COBRAProtein133 [Faecalibacterium_prausnitzii_SL3_3.fna_assembly.RAST.CDS.1349]